One subsystem of output_orthofinder_from_HS (PaulineGHG/aucomana), a genome-scale metabolic model of an organism or community that the file does not name: 13 reactions and 22 genes.

1. propionate kinase
   ATP + acetate <=> ADP + acetyl phosphate  (cytosol)
   Genes: (EC042_3407) or (EC042_2537)

2. phosphate acetyltransferase
   phosphate + acetyl-CoA <=> acetyl phosphate + coenzyme A  (cytosol)
   Genes: (EC042_2538) or (EC042_2657) or (EC042_2743)

3. guanine deaminase
   H+ + H2O + guanine => ammonium + xanthine  (cytosol)
   Genes: EC042_3095

4. xanthine dehydrogenase
   xanthine + H2O + NAD+ <=> urate + NADH + H+  (cytosol)
   Genes: (EC042_3077) or (EC042_3078) or (EC042_3079)

5. L-serine ammonia-lyase
   L-serine => H2O + 2-aminoprop-2-enoate  (cytosol)
   Genes: (EC042_3404) or (EC042_2995) or (EC042_1979)

6. xanthine dehydrogenase
   hypoxanthine + H2O + NAD+ <=> 6,8-dihydroxypurine + NADH + H+  (cytosol)
   Genes: (EC042_3077) or (EC042_3078) or (EC042_3079)

7. xanthine dehydrogenase
   6,8-dihydroxypurine + H2O + NAD+ => urate + NADH + H+  (cytosol)
   Genes: (EC042_3077) or (EC042_3078) or (EC042_3079)

8. xanthine dehydrogenase
   purine + H2O + NAD+ => 8-hydroxypurine + NADH + H+  (cytosol)
   Genes: (EC042_3077) or (EC042_3078) or (EC042_3079)

9. formate dehydrogenase H, alpha subunit, selenocysteine-containing
   formate + NAD+ <=> CO2 + NADH  (cytosol)
   Genes: (EC042_1608) or (EC042_1607) or (EC042_4266) or (EC042_1604) or (EC042_4267) or (EC042_4450) or (EC042_4268)

10. formyltetrahydrofolate deformylase
   an N10-formyltetrahydrofolate + H2O => a tetrahydrofolate + formate + H+  (cytosol)
   Genes: EC042_1288

11. serine hydroxymethyltransferase
   L-serine + a tetrahydrofolate <=> a 5,10-methylenetetrahydrofolate + glycine + H2O  (cytosol)
   Genes: EC042_2755

12. methylenetetrahydrofolate dehydrogenase/methenyltetrahydrofolate cyclohydrolase
   a 5,10-methylenetetrahydrofolate + NADP+ <=> a 5,10-methenyltetrahydrofolate + NADPH  (cytosol)
   Genes: EC042_0572

13. methylenetetrahydrofolate dehydrogenase/methenyltetrahydrofolate cyclohydrolase
   a 5,10-methenyltetrahydrofolate + H2O <=> an N10-formyltetrahydrofolate + H+  (cytosol)
   Genes: EC042_0572

Genes: EC042_1608, EC042_1607, EC042_4266, EC042_1604, EC042_4267, EC042_4450, EC042_4268, EC042_3407, EC042_2537, EC042_1288, EC042_2755, EC042_3095, EC042_0572, EC042_2538, EC042_2657, EC042_2743, EC042_3404, EC042_2995, EC042_1979, EC042_3077, EC042_3078, EC042_3079

Subsystem: purine nucleobases degradation II (anaerobic)